Lactobacillus paracasei subsp. paracasei Lpp17 (Tjmoutinho/Lactobacillus): Phenylalanine, tyrosine and tryptophan biosynthesis
Organism: Lacticaseibacillus paracasei subsp. paracasei Lpp17
7 reactions and 9 genes.
The model file names no subsystems; reactions are grouped by the subsystem or pathway that their identifiers have in BiGG, VMH, KEGG or MetaCyc, so a group may be only a fragment of its pathway.

reaction | equation | compartment | EC | gene rule | PMID
rxn01740_c: Shikimate:NADP+ 3-oxidoreductase | NADP + Shikimate <-> NADPH + H+ + 3-Dehydroshikimate | cytosol | 1.1.1.25, 1.1.1.282 | 1256220_._3_._peg_._2241 or 1256220_._3_._peg_._2243 | -
rxn01270_c: L-arogenate:2-oxoglutarate aminotransferase | Oxaloacetate + Pretyrosine <-> L-Aspartate + Prephenate | cytosol | 2.6.1.57, 2.6.1.78 | 1256220_._3_._peg_._302 or 1256220_._3_._peg_._4 | -
rxn00791_c: N-(5-Phospho-D-ribosyl)anthranilate:pyrophosphate phosphoribosyl-transferase | Anthranilate + PRPP -> PPi + H+ + N-5-phosphoribosyl-anthranilate | cytosol | 2.4.2.18 | 1256220_._3_._peg_._960 | -
rxn02508_c: N-(5-Phospho-beta-D-ribosyl)anthranilate ketol-isomerase | N-5-phosphoribosyl-anthranilate <-> 1-(2-carboxyphenylamino)-1-deoxyribulose 5-phosphate | cytosol | 5.3.1.24 | 1256220_._3_._peg_._958 | -
rxn02507_c: 1-(2-Carboxyphenylamino)-1-deoxy-D-ribulose-5-phosphate carboxy-lyase(cyclizing) | H+ + 1-(2-carboxyphenylamino)-1-deoxyribulose 5-phosphate -> H2O + CO2 + Indoleglycerol phosphate | cytosol | 4.1.1.48 | 1256220_._3_._peg_._959 | -
rxn01682_c: (1S,2R)-1-C-(indol-3-yl)glycerol 3-phosphate D-glyceraldehyde-3-phosphate-lyase | Indoleglycerol phosphate <-> Glyceraldehyde3-phosphate + indol | cytosol | 4.1.2.8, 4.2.1.20 | 1256220_._3_._peg_._956 and 1256220_._3_._peg_._957 | -
rxn00474_c: L-serine hydro-lyase (adding indole; L-tryptophan-forming) | L-Serine + indol -> H2O + L-Tryptophan | cytosol | 4.2.1.122, 4.2.1.20 | 1256220_._3_._peg_._956 and 1256220_._3_._peg_._957 | -